Glycerolipid metabolism in Eggerthella sp. CAG:368 (metagenomic species pangenome msp_1125)
Subsystem of Gut microbiome atlas model msp_1125, a genome-scale metabolic model of Eggerthella sp. CAG:368 (metagenomic species pangenome msp_1125). It holds 12 reactions.
The model file names no subsystems; reactions are grouped by the subsystem or pathway that their identifiers have in BiGG, VMH, KEGG or MetaCyc, so a group may be only a fragment of its pathway.

- NADH + H+ + Glycerone => NAD + Glycerol in the cytosol. Glycerol:NAD+ oxidoreductase (EC 1.1.1.6), no gene assigned.
- ATP + Glycerol => ADP + Glycerol-3-phosphate in the cytosol. ATP:glycerol 3-phosphotransferase (EC 2.7.1.30), no gene assigned.
- Glycerol-3-phosphate + Acyl-CoA => CoA + 1-Acyl-sn-glycerol 3-phosphate in the cytosol. acyl-CoA:sn-glycerol-3-phosphate 1-O-acyltransferase (EC 2.3.1.15), no gene assigned.
- 1-Acyl-sn-glycerol 3-phosphate + Acyl-CoA => CoA + 1,2-diacyl-sn-glycerol 3-phosphate in the cytosol. 1-acylglycerol-3-phosphate O-acyltransferase (EC 2.3.1.51), no gene assigned.
- NADH + H+ + D-Glyceraldehyde => NAD + Glycerol in the cytosol. Glycerol:NAD+ oxidoreductase (EC 1.1.1.1, 1.1.1.2, 1.1.1.21, 1.1.1.72), no gene assigned.
- NADPH + H+ + D-Glyceraldehyde => NADP + Glycerol in the cytosol. Glycerol:NADP+ oxidoreductase (EC 1.1.1.1, 1.1.1.2, 1.1.1.21, 1.1.1.72), no gene assigned.
- H2O + NAD + D-Glyceraldehyde => NADH + 2 H+ + Glycerate in the cytosol. D-Glyceraldehyde:NAD+ oxidoreductase (EC 1.2.1.3), no gene assigned.
- ATP + 1,2-Diacyl-sn-glycerol => ADP + 1,2-diacyl-sn-glycerol 3-phosphate in the cytosol. ATP:1,2-diacylglycerol 3-phosphotransferase (EC 2.7.1.107), no gene assigned.
- H2O + 1,2-Diacyl-sn-glycerol => Carboxylic acid + H+ + Glyceride in the cytosol. 1,2-Diacyl-sn-glycerol acylhydrolase (EC 3.1.1.3, 3.1.1.79), no gene assigned.
- H2O + Glyceride => Carboxylic acid + H+ + Glycerol in the cytosol. Glycerol-ester acylhydrolase (EC 3.1.1.23, 3.1.1.79), no gene assigned.
- UDP-glucose + 1,2-Diacyl-sn-glycerol <=> UDP + Glcbeta1->3acyl2Gro in the cytosol. UDPglucose:1,2-diacylglycerol 3-D-glucosyltransferase (EC 2.4.1.157), no gene assigned.
- UDP-glucose + Glcbeta1->3acyl2Gro <=> UDP + Diglucosyl-diacylglycerol in the cytosol. Diglucosyl diacylglycerol synthase (EC 2.4.1.-), no gene assigned.